One subsystem of Path2Models BMID000000142716, a genome-scale metabolic model of Helicobacter pylori Puno120: 5 reactions and 6 genes.
The model assigns no subsystems; reactions are grouped by the KEGG pathway of their KEGG reaction, so a group may be only a fragment of its pathway. Arrows are two-way because the pipeline did not curate directions.

- H2O + L-alanine zwitterion + NAD(+) ⇌ H(+) + NADH(2-) + NH4(+) + pyruvate in the intracellular. L-Alanine:NAD+ oxidoreductase (deaminating) (EC 1.4.1.1), encoded by HPPN120_07695.
- H2O + NAD(+) + L-glutamate ⇌ H(+) + NADH(2-) + NH4(+) + 2-oxoglutarate in the intracellular. L-glutamate:NAD+ oxidoreductase (deaminating) (EC 1.4.1.2, 1.4.1.3, 1.4.1.4), encoded by HPPN120_05200 or HPPN120_03350.
- CoA + acetyl phosphate(2-) ⇌ acetyl-CoA(4-) + phosphate in the intracellular. acetyl-CoA:phosphate acetyltransferase (EC 2.3.1.8), encoded by HPPN120_04465.
- taurine + (5-L-Glutamyl)-peptide ⇌ a peptide + 5-Glutamyl-taurine in the intracellular. (5-L-glutamyl)-peptide:taurine 5-glutamyltransferase (EC 2.3.2.2), encoded by HPPN120_05435.
- acetyl phosphate(2-) + ADP ⇌ acetate + ATP in the intracellular. ATP:acetate phosphotransferase (EC 2.7.2.1, 2.7.2.15), encoded by HPPN120_04460.

Genes: HPPN120_07695, HPPN120_04465, HPPN120_05435, HPPN120_04460, HPPN120_05200, HPPN120_03350

Subsystem: Taurine and hypotaurine metabolism